A KEGG organism pathway
Organism: Microbacterium sp. CGR1 (Prokaryotes > Bacteria > Actinomycetota > Microbacterium)
Derived from the reference map by orthology, which does not show that the pathway is active here.

Genes:
- AKG07_12770: peptidylprolyl isomerase [K03767; EC 5.2.1.8]
- AKG07_08950: hypothetical protein [K14205; EC 2.3.2.3]

The pathway described above: Cationic antimicrobial peptide (CAMP) resistance - Microbacterium sp. CGR1
KEGG pathway mim01503
Class: Human Diseases > Drug resistance: antimicrobial
